Cardiolipin Biosynthesis CL(i-12:0/i-15:0/a-21:0/i-14:0)[rac] (PW536670)

Organism: Mus musculus
Category: Metabolic
Propagated by homology from PW412658

Reactions among these elements
1. Dihydroxyacetone phosphate + NADH => Glycerol 3-phosphate + NAD; catalysed by Glycerol-3-phosphate dehydrogenase [NAD(+)], cytoplasmic (Gpd1)
2. Isododecanoyl-CoA + Glycerol 3-phosphate => Coenzyme A + LysoPA(i-12:0/0:0); catalysed by Glycerol-3-phosphate acyltransferase
3. LysoPA(i-12:0/0:0) + Isopentadecanoyl-CoA => PA(i-12:0/i-15:0) + Coenzyme A; catalysed by 1-Acyl-sn-glycerol-3-phosphate acyltransferase epsilon
4. Cytidine triphosphate + PA(i-12:0/i-15:0) => Pyrophosphate + CDP-DG(i-12:0/i-15:0); catalysed by Phosphatidate cytidylyltransferase 2
5. CDP-DG(i-12:0/i-15:0) + Glycerol 3-phosphate => PGP(i-12:0/i-15:0) + Cytidine monophosphate; catalysed by CDP-diacylglycerol--glycerol-3-phosphate 3-phosphatidyltransferase, mitochondrial

Proteins
Glycerol-3-phosphate dehydrogenase [NAD(+)], cytoplasmic (Gpd1, P13707); Glycerol-3-phosphate dehydrogenase [NAD(+)], cytoplasmic (Gpd1, Q5DTS5); 1-Acyl-sn-glycerol-3-phosphate acyltransferase epsilon (Agpat5, Q9D1E8); 1-acyl-sn-glycerol-3-phosphate acyltransferase epsilon (Agpat5, Q8CGN6); Phosphatidate cytidylyltransferase 2 (Cds2, Q99L43); Phosphatidate cytidylyltransferase 2 (Cds2, Q6NSU1); CDP-diacylglycerol--glycerol-3-phosphate 3-phosphatidyltransferase, mitochondrial (Pgs1, Q8BHF7); CDP-diacylglycerol--glycerol-3-phosphate 3-phosphatidyltransferase, mitochondrial (Pgs1, Q8R4R7); Phosphatidylglycerophosphatase and protein-tyrosine phosphatase 1 (Ptpmt1, Q66GT5); Phosphatidylglycerophosphatase and protein-tyrosine phosphatase 1 (Ptpmt1, Q9D622); Glycerol-3-phosphate acyltransferase; Cardiolipin synthase

Genes in the diagram
Gpam, Crls1

Metabolites
CDP-DG(a-21:0/i-14:0); CDP-DG(i-12:0/i-15:0); Coenzyme A; Cytidine monophosphate; Cytidine triphosphate; Dihydroxyacetone phosphate; Glycerol 3-phosphate; Hydrogen Ion; Isododecanoyl-CoA; Isopentadecanoyl-CoA; LysoPA(i-12:0/0:0); NAD; NADH; PA(i-12:0/i-15:0); PG(16:0/16:0); PGP(i-12:0/i-15:0); Phosphate; Pyrophosphate; Water

Summary
Cardiolipin (CL) is an important component of the inner mitochondrial membrane where it constitutes about 20% of the total lipid composition. It is essential for the optimal function of numerous enzymes that are involved in mitochondrial energy metabolism (Wikipedia). Cardiolipin biosynthesis occurs mainly in the mitochondria, but there also exists an alternative synthesis route for CDP-diacylglycerol that takes place in the endoplasmic reticulum. This second route may supplement this pathway. All membrane-localized enzymes are coloured dark green in the image. First, dihydroxyacetone phosphate (or glycerone phosphate) from glycolysis is used by the cytosolic enzyme glycerol-3-phosphate dehydrogenase [NAD(+)] to synthesize sn-glycerol 3-phosphate. Second, the mitochondrial outer membrane enzyme glycerol-3-phosphate acyltransferase esterifies an acyl-group to the sn-1 position of sn-glycerol 3-phosphate to form 1-acyl-sn-glycerol 3-phosphate (lysophosphatidic acid or LPA). Third, the enzyme 1-acyl-sn-glycerol-3-phosphate acyltransferase converts LPA into phosphatidic acid (PA or 1,2-diacyl-sn-glycerol 3-phosphate) by esterifying an acyl-group to the sn-2 position of the glycerol backbone. PA is then transferred to the inner mitochondrial membrane to continue cardiolipin synthesis. Fourth, magnesium-dependent phosphatidate cytidylyltransferase catalyzes the conversion of PA into CDP-diacylglycerol. Fifth, CDP-diacylglycerol--glycerol-3-phosphate 3-phosphatidyltransferase synthesizes phosphatidylglycerophosphate (PGP). Sixth, phosphatidylglycerophosphatase and protein-tyrosine phosphatase dephosphorylates PGP to form phosphatidylglycerol (PG). Last, cardiolipin synthase catalyzes the synthesis of cardiolipin by transferring a phosphatidyl group from a second CDP-diacylglycerol to PG. It requires a divalent metal cation cofactor.